Nostoc-punctiforme (paromita98/RECONSTRUCTION-OF-GENOME-SCALE-METABOLIC-MODEL): propanoate fermentation to 2-methylbutanoate
Organism: Nostoc punctiforme
22 reactions and 1 gene.

reaction | equation | compartment | EC | gene rule | PMID
Succinyl-CoA:acetyl-CoA C-acyltransferase | CoA + 3-Oxoadipyl-CoA => Acetyl-CoA + Succinyl-CoA | cytosol | 2.3.1.16 | - | -
acetyl-CoA:propanoyl-CoA 2-C-acetyltransferase | Acetyl-CoA + Propionyl-CoA <=> CoA + 2-Methylacetoacetyl-CoA | cytosol | 2.3.1.16 | - | -
(2S,3S)-3-hydroxy-2-methylbutanoyl-CoA:NAD+ oxidoreductase | NAD + 2-methyl-3-hydroxy-butyryl-CoA <=> H+ + NADH + 2-Methylacetoacetyl-CoA | cytosol | 1.1.1.178 | NC_010628_1_6892139_6891243 | -
3-hydroxy-2-methylbutyryl-CoA-dehydrogenase | NAD + 3-Hydroxy-2-methyl-butyryl-CoA <=> 2 H+ + NADH + 2-Methylacetoacetyl-CoA | cytosol | 1.1.1.178 | NC_010628_1_6892139_6891243 | -
butanoyl-CoA:acetyl-CoA C-butanoyltransferase | Acetyl-CoA + Butyryl-CoA <=> CoA + 3-Oxohexanoyl-CoA | cytosol | 2.3.1.16 | - | -
Octanoyl-CoA:acetyl-CoA C-acyltransferase | Acetyl-CoA + Octanoyl-CoA <=> CoA + 3-Oxodecanoyl-CoA | cytosol | 2.3.1.16 | - | -
myristoyl-CoA:acetylCoA C-myristoyltransferase | Acetyl-CoA + Myristoyl-CoA <=> CoA + 3-Oxopalmitoyl-CoA | cytosol | 2.3.1.16 | - | -
Decanoyl-CoA:acetyl-CoA C-acyltransferase | Acetyl-CoA + Decanoyl-CoA <=> CoA + 3-Oxododecanoyl-CoA | cytosol | 2.3.1.16 | - | -
Hexanoyl-CoA:acetyl-CoA C-acyltransferase | Acetyl-CoA + Hexanoyl-CoA <=> CoA + 3-Oxooctanoyl-CoA | cytosol | 2.3.1.16 | - | -
rxn03796 | CoA + Benzoyl acetyl-CoA <=> H+ + Acetyl-CoA + Benzoyl-CoA | cytosol | 2.3.1.16 | - | -
Acyl-CoA:acetyl-CoA C-acyltransferase | Acetyl-CoA + Acyl-CoA <=> CoA + 3-Oxoacyl-CoA | cytosol | 2.3.1.16 | - | -
Lauroyl-CoA:acetyl-CoA C-acyltransferase | Acetyl-CoA + Lauroyl-CoA <=> CoA + 3-Oxotetradecanoyl-CoA | cytosol | 2.3.1.16 | - | -
rxn07681 | Acetyl-CoA + OPC6-CoA <=> CoA + 3-Oxo-OPC8-CoA | cytosol | 2.3.1.16 | - | -
rxn07685 | Acetyl-CoA + OPC4-CoA <=> CoA + 3-Oxo-OPC6-CoA | cytosol | 2.3.1.16 | - | -
rxn07689 | Acetyl-CoA + (+)-7-Isojasmonic acid CoA <=> CoA + 3-Oxo-OPC4-CoA | cytosol | 2.3.1.16 | - | -
rxn07727 | Acetyl-CoA + (4Z,7Z,10Z,13Z,16Z,19Z)-Docosahexaenoyl-CoA <=> CoA + (6Z,9Z,12Z,15Z,18Z,21Z)-3-Oxotetracosahexa-6,9,12,15,18,21-enoyl-CoA | cytosol | 2.3.1.16 | - | -
rxn07743 | Acetyl-CoA + (4Z,7Z,10Z,13Z,16Z)-Docosapentaenoyl-CoA <=> CoA + (6Z,9Z,12Z,15Z,18Z)-3-Oxotetracosapenta-6,9,12,15,18-enoyl-CoA | cytosol | 2.3.1.16 | - | -
7-methyl-3-oxo-6-octenoyl-CoA:acetyl-CoA C-acyltransferase | CoA + 7-Methyl-3-oxo-6-octenoyl-CoA <=> Acetyl-CoA + 5-Methylhex-4-enoyl-CoA | cytosol | 2.3.1.16 | - | -
3-methylcrotonyl-CoA:acetyl-CoA C-acyltransferase | CoA + 5-Methyl-3-oxo-4-hexenoyl-CoA <=> H+ + Acetyl-CoA + Dimethylacryloyl-CoA | cytosol | 2.3.1.16 | - | -
2-methyl-branched-chain-acyl-CoA:NAD+ 2-oxidoreductase | H+ + NADH + Tiglyl-CoA => NAD + 2-Methylbutyryl-CoA | cytosol | 1.3.8.5, 1.3.1.52 | - | -
acetyl-CoA C-acyltransferase, putative / 3-ketoacyl-CoA thiolase, putative | CoA + 3alpha,7alpha-Dihydroxy-5beta-24-oxocholestanoyl-CoA => Propionyl-CoA + Chenodeoxyglycocholoyl-CoA | cytosol | 2.3.1.16 | - | -
3-ketoacyl-CoA thiolase | CoA + 3-Oxostearoyl-CoA => H+ + Acetyl-CoA + Palmitoyl-CoA | cytosol | 2.3.1.16 | - | -